Nicotinate and nicotinamide metabolism in an organism or community that the file does not name
Subsystem of 1496.5990.PATRIC.KEGGprot.bhi (csbl/cdifficile_diet_interactions), a genome-scale metabolic model of an organism or community that the file does not name. It holds 15 reactions and 16 genes.
The model file names no subsystems; reactions are grouped by the subsystem or pathway that their identifiers have in BiGG, VMH, KEGG or MetaCyc, so a group may be only a fragment of its pathway.
Identifiers like cdf:CD630_07940 are KEGG genes, often of other species, which seem to stand in for this genome's matching genes.

1. Nad(+) Synthetase (rxn32216_c), EC 6.3.1.5, 6.3.5.1
   Deamido-NAD + ATP + NH3 => NAD + PPi + AMP + 2 H+  (cytosol)
   Genes: cdf:CD630_07940

2. L-Aspartate Oxidase (rxn20003_c), EC 1.4.3.16
   O2 + L-Aspartate => Iminoaspartate + H2O2  (cytosol)
   Genes: cdf:CD630_23710

3. Quinolinate Synthase (rxn20661_c), EC 2.5.1.72
   Glycerone-phosphate + Iminoaspartate => 2 H2O + Phosphate + H+ + Quinolinate  (cytosol)
   Genes: cdf:CD630_23720

4. Rxnbwi-19.X (rxn38696_c), EC 2.7.1.23
   ATP + NAD <=> NADP + ADP + H+  (cytosol)
   Genes: cdf:CD630_10490

5. Nicotinate D-ribonucleoside:orthophosphate ribosyltransferase (rxn01647_c), EC 2.4.2.1
   Nicotinate D-ribonucleoside + Phosphate <=> Niacin + H+ + Ribose 1-phosphate  (cytosol)
   Genes: ols:Olsu_1422 or cdc:CD196_1084

6. Nicotinate Phosphoribosyltransferase (rxn31946_c), EC 2.4.2.11
   PPi + Nicotinate ribonucleotide <=> PRPP + Niacin  (cytosol)
   Genes: aaxa:NCTC10138_01451 or cdf:CD630_35430

7. nicotinate:NADP+ 6-oxidoreductase (hydroxylating) (rxn01261_c), EC 1.17.1.5
   H2O + NADP + Niacin <=> 6-Hydroxynicotinate + NADPH + H+  (cytosol)
   Genes: dor:Desor_1381

8. Nicotinamidase (rxn38280_c), EC 3.5.1.19, 3.5.1.4
   H2O + Nicotinamide <=> NH3 + Niacin  (cytosol)
   Genes: fia:NA23_04480

9. N-Ribosylnicotinamide:orthophosphate ribosyltransferase (rxn01646_c), EC 2.4.2.1
   N-Ribosylnicotinamide + Phosphate <=> Nicotinamide + H+ + Ribose 1-phosphate  (cytosol)
   Genes: ols:Olsu_1422 or cdc:CD196_1084

10. Nicotinamide-D-ribonucleotide amidohydrolase (rxn01669_c), EC 3.5.1.42
   Nicotinamide ribonucleotide + H2O <=> Nicotinate ribonucleotide + NH3  (cytosol)
   Genes: cdf:CD630_14090

11. Nicotinate D-ribonucleotide phosphohydrolase (rxn02400_c), EC 3.1.3.5
   H2O + Nicotinate ribonucleotide => Phosphate + Nicotinate D-ribonucleoside  (cytosol)
   Genes: cdf:CD630_25370 or caqu:CAQU_08040 or pdh:B9T62_01610

12. ATP:N-ribosylnicotinamide 5'-phosphotransferase (rxn01671_c), EC 2.7.1.22
   ATP + N-Ribosylnicotinamide <=> ADP + H+ + Nicotinamide ribonucleotide  (cytosol)
   Genes: smf:Smon_0517

13. Nicotinamide ribonucleotide phosphohydrolase (rxn30860_c), EC 3.1.3.5
   H2O + Nicotinamide ribonucleotide <=> Phosphate + N-Ribosylnicotinamide  (cytosol)
   Genes: cdf:CD630_25370 or caqu:CAQU_08040 or pdh:B9T62_01610

14. N-ribosylnicotinamide ribohydrolase (rxn15165_c), EC 3.2.2.-, 3.2.2.1
   H2O + N-Ribosylnicotinamide => beta-D-Ribofuranose + H+ + Nicotinamide  (cytosol)
   Genes: cdc:CD196_1605

15. ATP:nicotinamide-nucleotide adenylyltransferase (rxn00105_c), EC 2.7.7.1, 2.7.7.18
   ATP + Nicotinamide ribonucleotide <=> NAD + PPi  (cytosol)

Genes: ols:Olsu_1422, cdc:CD196_1084, cdf:CD630_14090, aaxa:NCTC10138_01451, cdf:CD630_35430, smf:Smon_0517, cdf:CD630_25370, caqu:CAQU_08040, pdh:B9T62_01610, dor:Desor_1381, fia:NA23_04480, cdf:CD630_07940, cdc:CD196_1605, cdf:CD630_23710, cdf:CD630_10490, cdf:CD630_23720